bin71.mdl (vicru93/Community-scale-metabolic-modelling-in-AD), a genome-scale metabolic model of an organism or community that the file does not name: subsystems with one or two reactions
The model file names no subsystems; reactions are grouped by the subsystem or pathway that their identifiers have in BiGG, VMH, KEGG or MetaCyc, so a group may be only a fragment of its pathway.

Biosynthesis of siderophore group nonribosomal peptides
- H2O + Isochorismate -> Pyruvate + 2,3-Dihydroxy-2,3-dihydrobenzoate in the cytosol. Isochorismate pyruvate-hydrolase (EC 3.3.2.1), encoded by bin71_SPAdes_re-assembly_contigs.fa_assembly.RAST.CDS.731_mRNA and bin71_SPAdes_re-assembly_contigs.fa_assembly.RAST.CDS.731.

Lysine degradation
- L-Lysine + H+ -> CO2 + Cadaverine in the cytosol. L-lysine carboxy-lyase (cadaverine-forming) (EC 4.1.1.18), encoded by bin71_SPAdes_re-assembly_contigs.fa_assembly.RAST.CDS.1878.
- 2-Oxo-6-aminocaproate -> H2O + H+ + delta1-Piperideine-2-carboxylate in the cytosol. 6-Amino-2-oxohexanoate cyclation, no gene assigned.

Amino Acid Metabolism
- H2O + gly-asp-L <-> Glycine + L-Aspartate in the cytosol. aminopeptidase (EC 3.4.13.18), encoded by (bin71_SPAdes_re-assembly_contigs.fa_assembly.RAST.CDS.960_mRNA and bin71_SPAdes_re-assembly_contigs.fa_assembly.RAST.CDS.960) or (bin71_SPAdes_re-assembly_contigs.fa_assembly.RAST.CDS.1098_mRNA and bin71_SPAdes_re-assembly_contigs.fa_assembly.RAST.CDS.442 and bin71_SPAdes_re-assembly_contigs.fa_assembly.RAST.CDS.1098 and bin71_SPAdes_re-assembly_contigs.fa_assembly.RAST.CDS.442_mRNA) or bin71_SPAdes_re-assembly_contigs.fa_assembly.RAST.CDS.1356 or bin71_SPAdes_re-assembly_contigs.fa_assembly.RAST.CDS.1356.
- H2O + gly-glu-L <-> L-Glutamate + Glycine in the cytosol. methionyl aminopeptidase, encoded by (bin71_SPAdes_re-assembly_contigs.fa_assembly.RAST.CDS.960_mRNA and bin71_SPAdes_re-assembly_contigs.fa_assembly.RAST.CDS.960) or (bin71_SPAdes_re-assembly_contigs.fa_assembly.RAST.CDS.1098_mRNA and bin71_SPAdes_re-assembly_contigs.fa_assembly.RAST.CDS.442 and bin71_SPAdes_re-assembly_contigs.fa_assembly.RAST.CDS.1098 and bin71_SPAdes_re-assembly_contigs.fa_assembly.RAST.CDS.442_mRNA) or bin71_SPAdes_re-assembly_contigs.fa_assembly.RAST.CDS.1356 or bin71_SPAdes_re-assembly_contigs.fa_assembly.RAST.CDS.1356.

D-arabinose degradation II
- D-Arabinose <-> D-Ribulose in the cytosol. D-arabinose aldose-ketose-isomerase (EC 5.3.1.3), encoded by bin71_SPAdes_re-assembly_contigs.fa_assembly.RAST.CDS.698.

Taurine and hypotaurine metabolism
- ATP + Acetate <-> ADP + Acetylphosphate in the cytosol. ATP:acetate phosphotransferase (EC 2.7.2.1, 2.7.2.15), encoded by bin71_SPAdes_re-assembly_contigs.fa_assembly.RAST.CDS.1399 and bin71_SPAdes_re-assembly_contigs.fa_assembly.RAST.CDS.505_mRNA and bin71_SPAdes_re-assembly_contigs.fa_assembly.RAST.CDS.505 and bin71_SPAdes_re-assembly_contigs.fa_assembly.RAST.CDS.1399_mRNA.
- Phosphate + Acetyl-CoA <-> CoA + Acetylphosphate in the cytosol. acetyl-CoA:phosphate acetyltransferase (EC 2.3.1.8), encoded by bin71_SPAdes_re-assembly_contigs.fa_assembly.RAST.CDS.504_mRNA and bin71_SPAdes_re-assembly_contigs.fa_assembly.RAST.CDS.504.

Phenylalanine metabolism
- NAD + CoA + Acetaldehyde <-> NADH + Acetyl-CoA + H+ in the cytosol. acetaldehyde:NAD+ oxidoreductase (CoA-acetylating) (EC 1.2.1.10), encoded by bin71_SPAdes_re-assembly_contigs.fa_assembly.RAST.CDS.600 or (bin71_SPAdes_re-assembly_contigs.fa_assembly.RAST.CDS.671 and bin71_SPAdes_re-assembly_contigs.fa_assembly.RAST.CDS.671_mRNA).
- 2-Oxoglutarate + L-Phenylalanine <-> L-Glutamate + Phenylpyruvate in the cytosol. L-Phenylalanine:2-oxoglutarate aminotransferase (EC 2.6.1.9, 2.6.1.57, 2.6.1.1, 2.6.1.5, 2.6.1.58), encoded by (bin71_SPAdes_re-assembly_contigs.fa_assembly.RAST.CDS.2184_mRNA and bin71_SPAdes_re-assembly_contigs.fa_assembly.RAST.CDS.728 and bin71_SPAdes_re-assembly_contigs.fa_assembly.RAST.CDS.40_mRNA and bin71_SPAdes_re-assembly_contigs.fa_assembly.RAST.CDS.2184 and bin71_SPAdes_re-assembly_contigs.fa_assembly.RAST.CDS.40 and bin71_SPAdes_re-assembly_contigs.fa_assembly.RAST.CDS.27_mRNA and bin71_SPAdes_re-assembly_contigs.fa_assembly.RAST.CDS.27) or (bin71_SPAdes_re-assembly_contigs.fa_assembly.RAST.CDS.1341 and bin71_SPAdes_re-assembly_contigs.fa_assembly.RAST.CDS.1341_mRNA).

Selenoamino acid metabolism
- H2O + ATP + Selenomethionine -> Phosphate + PPi + H+ + Se-Adenosylselenomethionine in the cytosol. ATP:L-selenomethione S-adenosyltransferase (EC 2.5.1.6), encoded by bin71_SPAdes_re-assembly_contigs.fa_assembly.RAST.CDS.569_mRNA and bin71_SPAdes_re-assembly_contigs.fa_assembly.RAST.CDS.569.

Transport, Peroxisomal
- NH3 [extracellular space] <-> NH3 [cytosol]. Ammonia transport via diffusion, encoded by bin71_SPAdes_re-assembly_contigs.fa_assembly.RAST.CDS.1852 and bin71_SPAdes_re-assembly_contigs.fa_assembly.RAST.CDS.1852_mRNA.
- H2O [extracellular space] <-> H2O [cytosol]. H2Ot5, no gene assigned.

Oxidative Phosphorylation
- L-Lactate + Ubiquinone-8 -> Pyruvate + Ubiquinol-8 in the cytosol. lactate oxidation (EC 1.1.2.3), encoded by bin71_SPAdes_re-assembly_contigs.fa_assembly.RAST.CDS.16 and bin71_SPAdes_re-assembly_contigs.fa_assembly.RAST.CDS.16_mRNA.
- L-Lactate + Menaquinone 8 -> Pyruvate + Menaquinol 8 in the cytosol. L-Lactate dehydrogenase (menaquinone) (EC 1.1.2.3), encoded by bin71_SPAdes_re-assembly_contigs.fa_assembly.RAST.CDS.16 and bin71_SPAdes_re-assembly_contigs.fa_assembly.RAST.CDS.16_mRNA.

L-lysine biosynthesis I
- Pyruvate + L-Aspartate4-semialdehyde -> 2 H2O + H+ + Dihydrodipicolinate in the cytosol. L-Aspartate-4-semialdehyde hydro-lyase (adding pyruvate and cyclizing) (EC 4.2.1.52), encoded by bin71_SPAdes_re-assembly_contigs.fa_assembly.RAST.CDS.459 and bin71_SPAdes_re-assembly_contigs.fa_assembly.RAST.CDS.1435 and bin71_SPAdes_re-assembly_contigs.fa_assembly.RAST.CDS.1435_mRNA and bin71_SPAdes_re-assembly_contigs.fa_assembly.RAST.CDS.459_mRNA.

Teichoic acid biosynthesis
- Isopentenyldiphosphate + all-trans-Hexaprenyl diphosphate -> PPi + H+ + all-trans-Heptaprenyl diphosphate in the cytosol. trans-hexaprenyltranstransferase (EC 2.5.1.-, 2.5.1.30), encoded by bin71_SPAdes_re-assembly_contigs.fa_assembly.RAST.CDS.1262_mRNA and bin71_SPAdes_re-assembly_contigs.fa_assembly.RAST.CDS.855 and bin71_SPAdes_re-assembly_contigs.fa_assembly.RAST.CDS.1262 and bin71_SPAdes_re-assembly_contigs.fa_assembly.RAST.CDS.855_mRNA.

Riboflavin metabolism
- ATP + Riboflavin <-> ADP + FMN + H+ in the cytosol. ATP:riboflavin 5'-phosphotransferase (EC 2.7.1.26), encoded by bin71_SPAdes_re-assembly_contigs.fa_assembly.RAST.CDS.848.
- ATP + FMN -> PPi + FAD in the cytosol. ATP:FMN adenylyltransferase (EC 2.7.7.2), encoded by bin71_SPAdes_re-assembly_contigs.fa_assembly.RAST.CDS.848.

Carbon fixation in photosynthetic organisms
- Sedoheptulose 1,7-bisphosphate <-> Glycerone-phosphate + D-Erythrose4-phosphate in the cytosol. Sedoheptulose 1,7-bisphosphate D-glyceraldehyde-3-phosphate-lyase (EC 4.1.2.13, 4.1.2.-), encoded by bin71_SPAdes_re-assembly_contigs.fa_assembly.RAST.CDS.1531_mRNA and bin71_SPAdes_re-assembly_contigs.fa_assembly.RAST.CDS.1531 and bin71_SPAdes_re-assembly_contigs.fa_assembly.RAST.CDS.1885 and bin71_SPAdes_re-assembly_contigs.fa_assembly.RAST.CDS.1885_mRNA.
- D-fructose-6-phosphate + Glyceraldehyde3-phosphate <-> D-Xylulose5-phosphate + D-Erythrose4-phosphate in the cytosol. D-Fructose 6-phosphate:D-glyceraldehyde-3-phosphate glycolaldehyde transferase (EC 2.2.1.1), encoded by (bin71_SPAdes_re-assembly_contigs.fa_assembly.RAST.CDS.96 and bin71_SPAdes_re-assembly_contigs.fa_assembly.RAST.CDS.96_mRNA) or (bin71_SPAdes_re-assembly_contigs.fa_assembly.RAST.CDS.894 and bin71_SPAdes_re-assembly_contigs.fa_assembly.RAST.CDS.894_mRNA and bin71_SPAdes_re-assembly_contigs.fa_assembly.RAST.CDS.1220 and bin71_SPAdes_re-assembly_contigs.fa_assembly.RAST.CDS.2314_mRNA and bin71_SPAdes_re-assembly_contigs.fa_assembly.RAST.CDS.1252 and bin71_SPAdes_re-assembly_contigs.fa_assembly.RAST.CDS.2314 and bin71_SPAdes_re-assembly_contigs.fa_assembly.RAST.CDS.1252_mRNA and bin71_SPAdes_re-assembly_contigs.fa_assembly.RAST.CDS.1220_mRNA) or (bin71_SPAdes_re-assembly_contigs.fa_assembly.RAST.CDS.1221 and bin71_SPAdes_re-assembly_contigs.fa_assembly.RAST.CDS.893 and bin71_SPAdes_re-assembly_contigs.fa_assembly.RAST.CDS.2315_mRNA and bin71_SPAdes_re-assembly_contigs.fa_assembly.RAST.CDS.2315 and bin71_SPAdes_re-assembly_contigs.fa_assembly.RAST.CDS.1251_mRNA and bin71_SPAdes_re-assembly_contigs.fa_assembly.RAST.CDS.1221_mRNA and bin71_SPAdes_re-assembly_contigs.fa_assembly.RAST.CDS.1251 and bin71_SPAdes_re-assembly_contigs.fa_assembly.RAST.CDS.893_mRNA).

Peptidoglycan Metabolism
- ATP + NH3 + Undecaprenyl-diphospho-N-acetylmuramoyl-(N-acetylglucosamine)-L-alanyl-D-glutamyl-L-lysyl-D-alanyl-D-alanine -> ADP + Phosphate + H+ + Undecaprenyl-diphospho-N-acetylmuramoyl-(N-acetylglucosamine)-L-alanyl-D-glutaminyl-L-lysyl-D-alanyl-D-alanine in the cytosol. Undecaprenyl-diphospho-N-acetylmuramoyl-(N-acetylglucosamine)- (EC 6.3.1.2), encoded by bin71_SPAdes_re-assembly_contigs.fa_assembly.RAST.CDS.660_mRNA and bin71_SPAdes_re-assembly_contigs.fa_assembly.RAST.CDS.660.

Purine and Pyrimidine Biosynthesis
- H+ + dATP + GMP <-> GDP + dADP in the cytosol. guanylate kinase (GMP:dATP), encoded by bin71_SPAdes_re-assembly_contigs.fa_assembly.RAST.CDS.2238 and bin71_SPAdes_re-assembly_contigs.fa_assembly.RAST.CDS.2238_mRNA.

Lipoic acid metabolism
- ATP + Lipoate -> PPi + Lipoyl-AMP in the cytosol. ATP:lipoate adenylyltransferase (EC 2.7.7.63), encoded by bin71_SPAdes_re-assembly_contigs.fa_assembly.RAST.CDS.425 and bin71_SPAdes_re-assembly_contigs.fa_assembly.RAST.CDS.425_mRNA.
- ATP + (R)-Lipoic acid -> PPi + Lipoyl-AMP in the cytosol. ATP:lipoate adenylyltransferase (EC 2.7.7.63), encoded by bin71_SPAdes_re-assembly_contigs.fa_assembly.RAST.CDS.425 and bin71_SPAdes_re-assembly_contigs.fa_assembly.RAST.CDS.425_mRNA.

Murein Biosynthesis
- H2O + two linked disacharide pentapeptide and tetrapeptide murein units (uncrosslinked, middle of chain) <-> D-Alanine + two linked disacharide tetrapeptide murein units (uncrosslinked, middle of chain) in the cytosol. murein D,D-carboxypeptidase (murein5p4p) (periplasm) (EC 3.4.16.4), encoded by bin71_SPAdes_re-assembly_contigs.fa_assembly.RAST.CDS.649_mRNA and bin71_SPAdes_re-assembly_contigs.fa_assembly.RAST.CDS.84_mRNA and bin71_SPAdes_re-assembly_contigs.fa_assembly.RAST.CDS.549_mRNA and bin71_SPAdes_re-assembly_contigs.fa_assembly.RAST.CDS.993 and bin71_SPAdes_re-assembly_contigs.fa_assembly.RAST.CDS.84 and bin71_SPAdes_re-assembly_contigs.fa_assembly.RAST.CDS.549 and bin71_SPAdes_re-assembly_contigs.fa_assembly.RAST.CDS.649 and bin71_SPAdes_re-assembly_contigs.fa_assembly.RAST.CDS.993_mRNA.
- H2O + two disacharide linked murein units, pentapeptide crosslinked tetrapeptide (A2pm->D-ala) (middle of chain) <-> D-Alanine + two disacharide linked murein units, tetrapeptide corsslinked tetrapeptide (A2pm->D-ala) (middle of chain) in the cytosol. murein D,D-carboxypeptidase (murein5px4p) (periplasm) (EC 3.4.16.4), encoded by bin71_SPAdes_re-assembly_contigs.fa_assembly.RAST.CDS.649_mRNA and bin71_SPAdes_re-assembly_contigs.fa_assembly.RAST.CDS.84_mRNA and bin71_SPAdes_re-assembly_contigs.fa_assembly.RAST.CDS.549_mRNA and bin71_SPAdes_re-assembly_contigs.fa_assembly.RAST.CDS.993 and bin71_SPAdes_re-assembly_contigs.fa_assembly.RAST.CDS.84 and bin71_SPAdes_re-assembly_contigs.fa_assembly.RAST.CDS.549 and bin71_SPAdes_re-assembly_contigs.fa_assembly.RAST.CDS.649 and bin71_SPAdes_re-assembly_contigs.fa_assembly.RAST.CDS.993_mRNA.

Biotin metabolism
- ATP + BIOT -> PPi + Biotinyl-5-AMP in the cytosol. Biotin:CoA ligase (AMP-forming) (EC 6.3.4.9, 6.3.4.10, 6.3.4.15, 6.2.1.11, 6.3.4.11), encoded by bin71_SPAdes_re-assembly_contigs.fa_assembly.RAST.CDS.1109.
- Biotinyl-5-AMP + Apo-[carboxylase] <-> AMP + H+ + Holo-[carboxylase] in the cytosol. Biotinyl-5'-AMP:apo-[carboxylase] ligase (AMP-forming) (EC 6.3.4.9, 6.3.4.11, 6.3.4.10, 6.3.4.15), encoded by bin71_SPAdes_re-assembly_contigs.fa_assembly.RAST.CDS.1109.

superoxide radicals degradation
- O2 + H2O2 -> 2 H+ + 2 O2- in the cytosol. Superoxide:superoxide oxidoreductase (EC 1.15.1.1), encoded by (bin71_SPAdes_re-assembly_contigs.fa_assembly.RAST.CDS.1995 and bin71_SPAdes_re-assembly_contigs.fa_assembly.RAST.CDS.1995_mRNA) or (bin71_SPAdes_re-assembly_contigs.fa_assembly.RAST.CDS.1548_mRNA and bin71_SPAdes_re-assembly_contigs.fa_assembly.RAST.CDS.1548).

C5-Branched dibasic acid metabolism
- L-threo-3-Methylaspartate <-> NH3 + Mesaconate in the cytosol. L-threo-3-Methylaspartate ammonia-lyase (EC 4.3.1.2), encoded by bin71_SPAdes_re-assembly_contigs.fa_assembly.RAST.CDS.1683 and bin71_SPAdes_re-assembly_contigs.fa_assembly.RAST.CDS.1683_mRNA.
- L-threo-3-Methylaspartate <-> L-Glutamate in the cytosol. L-threo-3-Methylaspartate carboxy-aminomethylmutase (EC 5.4.99.1), encoded by bin71_SPAdes_re-assembly_contigs.fa_assembly.RAST.CDS.1682 and bin71_SPAdes_re-assembly_contigs.fa_assembly.RAST.CDS.1682_mRNA and bin71_SPAdes_re-assembly_contigs.fa_assembly.RAST.CDS.1680_mRNA and bin71_SPAdes_re-assembly_contigs.fa_assembly.RAST.CDS.1680.

Respiration
- ATP + Phosphate <-> ADP + PPi in the cytosol. polyphosphate kinase (EC 2.7.4.1), encoded by bin71_SPAdes_re-assembly_contigs.fa_assembly.RAST.CDS.1701 and bin71_SPAdes_re-assembly_contigs.fa_assembly.RAST.CDS.1701_mRNA.
- ATP + PPi + H+ <-> ADP + Triphosphate in the cytosol. polyphosphate kinase (EC 2.7.4.1), encoded by bin71_SPAdes_re-assembly_contigs.fa_assembly.RAST.CDS.1701 and bin71_SPAdes_re-assembly_contigs.fa_assembly.RAST.CDS.1701_mRNA.

Oxidoreduction of electron transfer metabolites
- NADH [cytosol] + 4.5 H+ [cytosol] + Ubiquinone-8 [cytosol] -> NAD [cytosol] + 3.5 H+ [extracellular space] + Ubiquinol-8 [cytosol]. NADH dehydrogenase (ubiquinone-8 & 3.5 protons) (EC 1.6.5.3), encoded by bin71_SPAdes_re-assembly_contigs.fa_assembly.RAST.CDS.907 and bin71_SPAdes_re-assembly_contigs.fa_assembly.RAST.CDS.907_mRNA.

Inositol phosphate metabolism
- 5-Deoxy glucuronic acid <-> DKH in the cytosol. 5-Deoxy-glucuranate isomerase (EC 5.3.1.-), encoded by (bin71_SPAdes_re-assembly_contigs.fa_assembly.RAST.CDS.887 and bin71_SPAdes_re-assembly_contigs.fa_assembly.RAST.CDS.887_mRNA) or bin71_SPAdes_re-assembly_contigs.fa_assembly.RAST.CDS.887.
- 2-Inosose -> H2O + DKDI in the cytosol. 2,4,6/3,5-Pentahydroxycyclohexanone hydro-lyase (EC 4.2.1.44), encoded by bin71_SPAdes_re-assembly_contigs.fa_assembly.RAST.CDS.886 and bin71_SPAdes_re-assembly_contigs.fa_assembly.RAST.CDS.886_mRNA.

rubber biosynthesis
- Isopentenyldiphosphate + Farnesyldiphosphate -> PPi + H+ + trans,trans,cis-Geranylgeranyl diphosphate in the cytosol. Farnesyl diphosphate:Isopentenyl diphosphate farnesyl cistransferase (EC 2.5.1.-), encoded by bin71_SPAdes_re-assembly_contigs.fa_assembly.RAST.CDS.1721 and bin71_SPAdes_re-assembly_contigs.fa_assembly.RAST.CDS.1721_mRNA.

Butanoate metabolism
- NADH + H+ + Butanal -> NAD + n-Butanol in the cytosol. rxn02527 (EC 1.1.1.-), encoded by bin71_SPAdes_re-assembly_contigs.fa_assembly.RAST.CDS.725 and bin71_SPAdes_re-assembly_contigs.fa_assembly.RAST.CDS.725_mRNA and bin71_SPAdes_re-assembly_contigs.fa_assembly.RAST.CDS.666 and bin71_SPAdes_re-assembly_contigs.fa_assembly.RAST.CDS.666_mRNA.
- ATP + CoA + Acetoacetate -> PPi + AMP + H+ + Acetoacetyl-CoA in the cytosol. Acetoacetate:CoA ligase (AMP-forming) (EC 6.2.1.16), encoded by bin71_SPAdes_re-assembly_contigs.fa_assembly.RAST.CDS.2269 and bin71_SPAdes_re-assembly_contigs.fa_assembly.RAST.CDS.2269_mRNA.

Fatty acid activation
- ATP + CoA + hexadecenoate -> PPi + AMP + Hexadecenoyl-CoA in the cytosol. fatty-acid--CoA ligase (hexadecenoate), peroxisomal, encoded by bin71_SPAdes_re-assembly_contigs.fa_assembly.RAST.CDS.2269 and bin71_SPAdes_re-assembly_contigs.fa_assembly.RAST.CDS.2269_mRNA.
- ATP + CoA + octadecenoate -> PPi + AMP + Octadecenoyl-CoA in the cytosol. fatty-acid--CoA ligase (octadecenoate), encoded by bin71_SPAdes_re-assembly_contigs.fa_assembly.RAST.CDS.2269 and bin71_SPAdes_re-assembly_contigs.fa_assembly.RAST.CDS.2269_mRNA.

Glutathione metabolism
- H2O + Cys-Gly <-> Glycine + L-Cysteine in the cytosol. L-cysteinylglycine dipeptidase (EC 3.4.11.2, 3.4.11.23, 3.4.13.18, 3.4.11.1, 3.4.13.-), encoded by (bin71_SPAdes_re-assembly_contigs.fa_assembly.RAST.CDS.1098_mRNA and bin71_SPAdes_re-assembly_contigs.fa_assembly.RAST.CDS.442 and bin71_SPAdes_re-assembly_contigs.fa_assembly.RAST.CDS.1098 and bin71_SPAdes_re-assembly_contigs.fa_assembly.RAST.CDS.442_mRNA) or (bin71_SPAdes_re-assembly_contigs.fa_assembly.RAST.CDS.1543_mRNA and bin71_SPAdes_re-assembly_contigs.fa_assembly.RAST.CDS.1543).
- L-Glutamate + Cys-Gly -> H2O + GSH in the cytosol. glutathione gamma-glutamylaminopeptidase (EC 2.3.2.2, 3.4.19.13), no gene assigned.

heterolactic fermentation
- NAD + 6-Phospho-D-gluconate -> NADH + CO2 + D-Ribulose5-phosphate in the cytosol. rxn11040 (EC 1.1.1.44, 1.1.1.343), encoded by bin71_SPAdes_re-assembly_contigs.fa_assembly.RAST.CDS.1388 and bin71_SPAdes_re-assembly_contigs.fa_assembly.RAST.CDS.1388_mRNA.

Tyrosine metabolism
- H+ + Fumarate + Acetoacetate <-> H2O + Fumarylacetoacetate in the cytosol. 4-fumarylacetoacetate fumarylhydrolase (EC 3.7.1.2), encoded by bin71_SPAdes_re-assembly_contigs.fa_assembly.RAST.CDS.707 and bin71_SPAdes_re-assembly_contigs.fa_assembly.RAST.CDS.707_mRNA.

Thiamine metabolism
- ATP + Thiamin -> AMP + TPP + H+ in the cytosol. ATP:thiamine diphosphotransferase (EC 2.7.6.2), encoded by bin71_SPAdes_re-assembly_contigs.fa_assembly.RAST.CDS.521 and bin71_SPAdes_re-assembly_contigs.fa_assembly.RAST.CDS.521_mRNA.
- Pyruvate + H+ + Glyceraldehyde3-phosphate -> CO2 + 1-deoxy-D-xylulose5-phosphate in the cytosol. 1-Deoxy-D-xylulose-5-phosphate pyruvate-lyase (carboxylating) (EC 2.2.1.7), encoded by bin71_SPAdes_re-assembly_contigs.fa_assembly.RAST.CDS.306_mRNA and bin71_SPAdes_re-assembly_contigs.fa_assembly.RAST.CDS.306.

Methionine Metabolism
- H2O + L-Methionine + trdox <-> trdrd + L-Methionine (R)-S-oxide in the cytosol. L-methionine:thioredoxin-disulfide S-oxidoreductase [L-methionine (R)-S-oxide-forming] (EC 1.8.4.14), encoded by bin71_SPAdes_re-assembly_contigs.fa_assembly.RAST.CDS.1455 and bin71_SPAdes_re-assembly_contigs.fa_assembly.RAST.CDS.1455_mRNA.

superpathway of methylglyoxal degradation
- D-Lactate + Ubiquinone-8 -> Pyruvate + Ubiquinol-8 in the cytosol. D-lactate dehydrogenase (EC 1.1.2.4, 1.1.-.-, 1.1.5.-), encoded by bin71_SPAdes_re-assembly_contigs.fa_assembly.RAST.CDS.1135 and bin71_SPAdes_re-assembly_contigs.fa_assembly.RAST.CDS.1135_mRNA.

acetoin degradation
- NAD + CoA + ACTN <-> NADH + Acetyl-CoA + H+ + Acetaldehyde in the cytosol. acetyl-CoA:acetoin O-acetyltransferase (EC 2.3.1.190), encoded by bin71_SPAdes_re-assembly_contigs.fa_assembly.RAST.CDS.1962.

ophiobolin F biosynthesis
- Isopentenyldiphosphate + Geranylgeranyl diphosphate -> PPi + H+ + pendp in the cytosol. geranylgeranyl-diphosphate:isopentenyl-diphosphate transtransferase (EC 2.5.1.81), encoded by bin71_SPAdes_re-assembly_contigs.fa_assembly.RAST.CDS.1262_mRNA and bin71_SPAdes_re-assembly_contigs.fa_assembly.RAST.CDS.855 and bin71_SPAdes_re-assembly_contigs.fa_assembly.RAST.CDS.1262 and bin71_SPAdes_re-assembly_contigs.fa_assembly.RAST.CDS.855_mRNA.

Sulfur metabolism
- 3-phosphoadenylylsulfate + trdrd -> Adenosine 3-5-bisphosphate + H+ + Sulfite + trdox in the cytosol. adenosine 3',5'-bisphosphate,sulfite:oxidized-thioredoxin oxidoreductase (3'-phosphoadenosine-5'-phosphosulfate -forming) (EC 1.8.4.8), encoded by bin71_SPAdes_re-assembly_contigs.fa_assembly.RAST.CDS.2275.

Selenocompound metabolism
- H2O + ATP + Selenide -> Phosphate + AMP + 2 H+ + Selenophosphate in the cytosol. ATP:selenide, water phosphotransferase (EC 2.7.9.3), encoded by bin71_SPAdes_re-assembly_contigs.fa_assembly.RAST.CDS.1102_mRNA and bin71_SPAdes_re-assembly_contigs.fa_assembly.RAST.CDS.1102.

Glycerolipid metabolism
- ATP + Glycerol -> ADP + H+ + Glycerol-3-phosphate in the cytosol. ATP:glycerol 3-phosphotransferase (EC 2.7.1.30), encoded by bin71_SPAdes_re-assembly_contigs.fa_assembly.RAST.CDS.256_mRNA and bin71_SPAdes_re-assembly_contigs.fa_assembly.RAST.CDS.1219_mRNA and bin71_SPAdes_re-assembly_contigs.fa_assembly.RAST.CDS.1219 and bin71_SPAdes_re-assembly_contigs.fa_assembly.RAST.CDS.256.
- NAD + Glycerol <-> NADH + H+ + D-Glyceraldehyde in the cytosol. Glycerol:NAD+ oxidoreductase (EC 1.1.1.-, 1.1.1.21, 1.1.1.72, 1.1.1.1), encoded by bin71_SPAdes_re-assembly_contigs.fa_assembly.RAST.CDS.671 and bin71_SPAdes_re-assembly_contigs.fa_assembly.RAST.CDS.671_mRNA.

long-chain fatty acid activation
- ATP + CoA + ocdca -> PPi + AMP + H+ + strcoa in the cytosol. acyl-coenzyme A ligase (EC 6.2.1.3), encoded by bin71_SPAdes_re-assembly_contigs.fa_assembly.RAST.CDS.2269 and bin71_SPAdes_re-assembly_contigs.fa_assembly.RAST.CDS.2269_mRNA.
- ATP + CoA + Myristic acid -> PPi + AMP + H+ + Myristoyl-CoA in the cytosol. acyl-coenzyme A ligase (EC 6.2.1.3), encoded by bin71_SPAdes_re-assembly_contigs.fa_assembly.RAST.CDS.2269 and bin71_SPAdes_re-assembly_contigs.fa_assembly.RAST.CDS.2269_mRNA.

TCA cycle
- NAD + Dihydrolipoamide <-> NADH + H+ + Lipoamide in the cytosol. Dihydrolipoamide:NAD+ oxidoreductase (EC 1.8.1.4), encoded by (bin71_SPAdes_re-assembly_contigs.fa_assembly.RAST.CDS.947_mRNA and bin71_SPAdes_re-assembly_contigs.fa_assembly.RAST.CDS.947) or (bin71_SPAdes_re-assembly_contigs.fa_assembly.RAST.CDS.1961 and bin71_SPAdes_re-assembly_contigs.fa_assembly.RAST.CDS.1961_mRNA).

Nucleotide Metabolism
- AMP + Triphosphate <-> ADP + PPi in the cytosol. adenylate kinase (Inorganic triphosphate), encoded by bin71_SPAdes_re-assembly_contigs.fa_assembly.RAST.CDS.961 and bin71_SPAdes_re-assembly_contigs.fa_assembly.RAST.CDS.961_mRNA.

Transport, periplasmatic
- H+ [extracellular space] + Uracil [extracellular space] <-> H+ [cytosol] + Uracil [cytosol]. Uracil permease (EC 2.A.40.-.-), encoded by bin71_SPAdes_re-assembly_contigs.fa_assembly.RAST.CDS.2286 and bin71_SPAdes_re-assembly_contigs.fa_assembly.RAST.CDS.2286_mRNA.

Cofactor and Prosthetic Group Metabolism
- H2O2 + trdrd -> 2 H2O + trdox in the cytosol. hydrogen peroxide reductase (thioredoxin) (EC 1.11.1.-), encoded by bin71_SPAdes_re-assembly_contigs.fa_assembly.RAST.CDS.2175 and bin71_SPAdes_re-assembly_contigs.fa_assembly.RAST.CDS.2175_mRNA.

sedoheptulose bisphosphate bypass
- ATP + Sedoheptulose7-phosphate -> ADP + H+ + Sedoheptulose 1,7-bisphosphate in the cytosol. ATP:Sedoheptulose 7-phosphate 1-phosphotransferase (EC 2.7.1.11), encoded by bin71_SPAdes_re-assembly_contigs.fa_assembly.RAST.CDS.1770_mRNA and bin71_SPAdes_re-assembly_contigs.fa_assembly.RAST.CDS.1442_mRNA and bin71_SPAdes_re-assembly_contigs.fa_assembly.RAST.CDS.1442 and bin71_SPAdes_re-assembly_contigs.fa_assembly.RAST.CDS.1770.

Nucleotide Salvage Pathway
- H2O + TTP -> PPi + 2 H+ + dTMP in the cytosol. Nucleoside triphosphate pyrophosphorylase (dttp) (EC 3.6.1.-), encoded by bin71_SPAdes_re-assembly_contigs.fa_assembly.RAST.CDS.561 and bin71_SPAdes_re-assembly_contigs.fa_assembly.RAST.CDS.561_mRNA.
- H2O + ATP + H+ -> NH3 + ITP in the cytosol. ATP aminohydrolase (EC 3.5.4.18), no gene assigned.

Folate biosynthesis
- ATP + L-Glutamate + Dihydropteroate -> ADP + Phosphate + H+ + Dihydrofolate in the cytosol. 7,8-dihydropteroate:L-glutamate ligase (ADP-forming) (EC 6.3.2.17, 6.3.2.12), encoded by bin71_SPAdes_re-assembly_contigs.fa_assembly.RAST.CDS.1843.
- ATP + L-Glutamate + Tetrahydrofolate -> ADP + Phosphate + H+ + THF-L-glutamate in the cytosol. Tetrahydrofolate:L-glutamate gamma-ligase (ADP-forming) (EC 6.3.2.17), encoded by bin71_SPAdes_re-assembly_contigs.fa_assembly.RAST.CDS.1843.

pyruvate fermentation to acetate and lactate I
- NAD + CoA + Pyruvate -> NADH + CO2 + Acetyl-CoA in the cytosol. pyruvate:NAD+ 2-oxidoreductase (CoA-acetylating) (EC 1.8.1.4, 2.3.1.12, 1.2.4.1, 1.2.1.-), encoded by bin71_SPAdes_re-assembly_contigs.fa_assembly.RAST.CDS.947_mRNA and bin71_SPAdes_re-assembly_contigs.fa_assembly.RAST.CDS.947.

S-methyl-5'-thioadenosine degradation III
- H2O + H+ + 5-Methylthioadenosine <-> NH3 + 5'-Deoxy-5'-methylthioinosine in the cytosol. S-methyl-5'-thioadenosine amidohydrolase (EC 3.5.4.31), encoded by bin71_SPAdes_re-assembly_contigs.fa_assembly.RAST.CDS.566 or bin71_SPAdes_re-assembly_contigs.fa_assembly.RAST.CDS.566.

methanogenesis from methanol
- H+ + Methanol + Co(I)FeSP -> H2O + METHYL-MTAC in the cytosol. methanol-corrinoid protein Co-methyltransferase (EC 2.1.1.90), encoded by bin71_SPAdes_re-assembly_contigs.fa_assembly.RAST.CDS.144 and bin71_SPAdes_re-assembly_contigs.fa_assembly.RAST.CDS.144_mRNA.

superpathway of branched chain amino acid biosynthesis
- NADP + (2R)-2,3-dihydroxy-3-methylbutanoate <-> NADPH + H+ + (2S)-2-hydroxy-2-methyl-3-oxobutanoate in the cytosol. (R)-2,3-Dihydroxy-3-methylbutanoate:NADP+ oxidoreductase (isomerizing) (EC 1.1.1.86), encoded by bin71_SPAdes_re-assembly_contigs.fa_assembly.RAST.CDS.165_mRNA and bin71_SPAdes_re-assembly_contigs.fa_assembly.RAST.CDS.165.

coenzyme B/coenzyme M regeneration III (coenzyme F420-dependent)
- CoM-S-S-CoB + 2 Reduced-Factor-F420 + 2 Oxidizedferredoxin -> 4 H+ + CoM + HTP + 2 Oxidized-Factor-F420 + 2 Reducedferredoxin in the cytosol. [c0] (EC 1.8.98.4), encoded by bin71_SPAdes_re-assembly_contigs.fa_assembly.RAST.CDS.155_mRNA and bin71_SPAdes_re-assembly_contigs.fa_assembly.RAST.CDS.155 and bin71_SPAdes_re-assembly_contigs.fa_assembly.RAST.CDS.157 and bin71_SPAdes_re-assembly_contigs.fa_assembly.RAST.CDS.157_mRNA.

ATP biosynthesis
- ADP [cytosol] + Phosphate [cytosol] + 4 H+ [extracellular space] <-> H2O [cytosol] + ATP [cytosol] + 3 H+ [cytosol]. F(1)-ATPase (EC 3.6.3.14, 7.1.2.2), encoded by bin71_SPAdes_re-assembly_contigs.fa_assembly.RAST.CDS.2282_mRNA and bin71_SPAdes_re-assembly_contigs.fa_assembly.RAST.CDS.593 and bin71_SPAdes_re-assembly_contigs.fa_assembly.RAST.CDS.2280 and bin71_SPAdes_re-assembly_contigs.fa_assembly.RAST.CDS.2281 and bin71_SPAdes_re-assembly_contigs.fa_assembly.RAST.CDS.594 and bin71_SPAdes_re-assembly_contigs.fa_assembly.RAST.CDS.590 and bin71_SPAdes_re-assembly_contigs.fa_assembly.RAST.CDS.595 and bin71_SPAdes_re-assembly_contigs.fa_assembly.RAST.CDS.593_mRNA and bin71_SPAdes_re-assembly_contigs.fa_assembly.RAST.CDS.2281_mRNA and bin71_SPAdes_re-assembly_contigs.fa_assembly.RAST.CDS.2282 and bin71_SPAdes_re-assembly_contigs.fa_assembly.RAST.CDS.594_mRNA and bin71_SPAdes_re-assembly_contigs.fa_assembly.RAST.CDS.2280_mRNA and bin71_SPAdes_re-assembly_contigs.fa_assembly.RAST.CDS.590_mRNA and bin71_SPAdes_re-assembly_contigs.fa_assembly.RAST.CDS.595_mRNA.

methylerythritol phosphate pathway I
- H2O + 1-Hydroxy-2-methyl-2-butenyl 4-diphosphate + Oxidized-flavodoxins <-> 2 H+ + 2-C-methyl-D-erythritol2-4-cyclodiphosphate + Reduced-flavodoxins in the cytosol. [c0] (EC 1.17.7.3), encoded by bin71_SPAdes_re-assembly_contigs.fa_assembly.RAST.CDS.1725 and bin71_SPAdes_re-assembly_contigs.fa_assembly.RAST.CDS.1725_mRNA.

superpathway of fucose and rhamnose degradation
- 6-deoxy-alpha-L-galactopyranose <-> 6-deoxy-beta-L-galactopyranose in the cytosol. RXN0-5298 (EC 5.1.3.29, 5.1.3.-), encoded by bin71_SPAdes_re-assembly_contigs.fa_assembly.RAST.CDS.2118 and bin71_SPAdes_re-assembly_contigs.fa_assembly.RAST.CDS.2118_mRNA.

thioredoxin pathway
- NADP + Red-Thioredoxin <-> NADPH + H+ + Ox-Thioredoxin in the cytosol. NADPH-thioredoxin reductase (EC 1.8.1.9), encoded by bin71_SPAdes_re-assembly_contigs.fa_assembly.RAST.CDS.2143_mRNA and bin71_SPAdes_re-assembly_contigs.fa_assembly.RAST.CDS.2143.

thiazole biosynthesis I (facultative anaerobic bacteria)
- C15812 + Adenylated-ThiS-Proteins + 2 Reducedferredoxin -> AMP + Sulfur-Carrier-Proteins-ThiI + C-terminal Gly-NH-CH(2)-C(O)SH residue + 2 Oxidizedferredoxin in the cytosol. [c0], encoded by bin71_SPAdes_re-assembly_contigs.fa_assembly.RAST.CDS.1628_mRNA and bin71_SPAdes_re-assembly_contigs.fa_assembly.RAST.CDS.1628.

glycogen degradation I
- Phosphate + Maltotetraose <-> Glucose-1-phosphate + Amylotriose in the cytosol. maltodextrin phosphorylase (EC 2.4.1.1), encoded by bin71_SPAdes_re-assembly_contigs.fa_assembly.RAST.CDS.801_mRNA and bin71_SPAdes_re-assembly_contigs.fa_assembly.RAST.CDS.801.

thiazole component of thiamine diphosphate biosynthesis I
- L-Cysteine + Sulfur-Carrier-Proteins-ThiI -> L-Alanine + C15812 in the cytosol. cysteine:[ThiI sulfur-carrier protein]-L-cysteine sulfurtransferase desulfurase, encoded by bin71_SPAdes_re-assembly_contigs.fa_assembly.RAST.CDS.1126 and bin71_SPAdes_re-assembly_contigs.fa_assembly.RAST.CDS.2056 and bin71_SPAdes_re-assembly_contigs.fa_assembly.RAST.CDS.1629_mRNA and bin71_SPAdes_re-assembly_contigs.fa_assembly.RAST.CDS.2056_mRNA and bin71_SPAdes_re-assembly_contigs.fa_assembly.RAST.CDS.83 and bin71_SPAdes_re-assembly_contigs.fa_assembly.RAST.CDS.1629 and bin71_SPAdes_re-assembly_contigs.fa_assembly.RAST.CDS.1126_mRNA and bin71_SPAdes_re-assembly_contigs.fa_assembly.RAST.CDS.83_mRNA.

Tryptophan metabolism
- 2-Amino-3-carboxymuconate semialdehyde -> H2O + Quinolinate in the cytosol. rxn02989, no gene assigned.

aminopropanol phosphate biosynthesis II
- H+ + L-2-Amino-acetoacetate -> CO2 + Aminoacetone in the cytosol. L-2-amino-3-oxobutanoate decarboxylation (spontaneous), no gene assigned.

L-lysine degradation VII
- H2O2 + 2-Oxo-6-aminocaproate -> H2O + CO2 + 5-Aminopentanoate in the cytosol. RXN-8243, no gene assigned.

Transport, Nuclear
- CoA [extracellular space] -> CoA [cytosol]. CoA transporter, no gene assigned.

superpathway of (Kdo)2-lipid A biosynthesis
- D-Ribulose5-phosphate -> D-Arabinose5-phosphate in the cytosol. D-arabinose-5-phosphate aldose-ketose-isomerase (EC 5.3.1.13), no gene assigned.

Lipids
- 12 NADPH + Acetyl-CoA + 17 H+ + 6 Malonyl-CoA -> 5 H2O + 12 NADP + 7 CoA + 6 CO2 + Myristic acid in the cytosol. b-ketoacyl synthetase (n-C14:0), no gene assigned.

Citric Acid Cycle
- Fumarate + 2-Demethylmenaquinol 8 -> Succinate + 2-Demethylmenaquinone 8 in the cytosol. fumarate reductase (EC 1.3.99.1), no gene assigned.

Fatty acid synthesis
- 16 NADPH + 15 H+ + Acetoacetyl-ACP + 7 Malonyl-acyl-carrierprotein- -> 8 H2O + 16 NADP + 7 CO2 + 7 ACP + Octadecanoyl-ACP in the cytosol. Fatty acid biosynthesis (n-C18:0), no gene assigned.

Fatty Acid Metabolism
- 6 NADPH + Acetyl-CoA + 8 H+ + 3 Malonyl-CoA -> 2 H2O + 6 NADP + 4 CoA + 3 CO2 + octanoate in the cytosol. fatty acid synthase (n-C8:0), lumped reaction, no gene assigned.